Organism: Mus musculus
Category: Metabolic
Propagated by homology from PW024403

Reactions among these elements
1. Dihydroxyacetone phosphate + NADH => Glycerol 3-phosphate + NAD; enzyme: Glycerol-3-phosphate dehydrogenase [NAD(+)], cytoplasmic (Gpd1)
2. Erucoyl-CoA + Glycerol 3-phosphate => Coenzyme A + LysoPA(22:1(13Z)/0:0); enzyme: Glycerol-3-phosphate acyltransferase (Gpam)
3. LysoPA(22:1(13Z)/0:0) + cis-Vaccenoyl-CoA => Coenzyme A + PA(22:1(13Z)/18:1(11Z)); enzyme: 1-Acyl-sn-glycerol-3-phosphate acyltransferase
4. PA(22:1(13Z)/18:1(11Z)) + Water => DG(22:1(13Z)/18:1(11Z)/0:0) + Phosphate; enzyme: Phosphatidate phosphatase
5. DG(22:1(13Z)/18:1(11Z)/0:0) + γ-Linolenoyl-CoA => TG(22:1(13Z)/18:1(11Z)/18:3(6Z,9Z,12Z)) + Coenzyme A; enzyme: Diacylglycerol O-acyltransferase

Proteins
Glycerol-3-phosphate dehydrogenase [NAD(+)], cytoplasmic (Gpd1, P13707); Glycerol-3-phosphate dehydrogenase [NAD(+)], cytoplasmic (Gpd1, Q5DTS5); Glycerol-3-phosphate acyltransferase; 1-acyl-sn-glycerol-3-phosphate acyltransferase

Genes in the diagram
Gpam, Agpat1, Lpin1, Dgat1

Metabolites
cis-Vaccenoyl-CoA; Coenzyme A; DG(22:1(13Z)/18:1(11Z)/0:0); Dihydroxyacetone phosphate; Erucoyl-CoA; Glycerol 3-phosphate; Hydrogen Ion; LysoPA(22:1(13Z)/0:0); NAD; NADH; PA(22:1(13Z)/18:1(11Z)); Phosphate; TG(22:1(13Z)/18:1(11Z)/18:3(6Z,9Z,12Z)); Water; γ-Linolenoyl-CoA

Description
A triglyceride (TG, triacylglycerol, TAG, or triacylglyceride) is an ester derived from glycerol and three fatty acids. Triglycerides are the main constituents of body fat in humans and other animals, as well as vegetable fat. They are also present in the blood to enable the bidirectional transference of adipose fat and blood glucose from the liver, and are a major component of human skin oils. (Wikipedia) De novo biosynthesis of triglycerides is also known as the phosphatidic acid pathway, and it is mainly associated with the liver and adipose tissue. All membrane-localized enzymes are coloured dark green in the image. First, dihydroxyacetone phosphate (or glycerone phosphate) from glycolysis is used by the cytosolic enzyme glycerol-3-phosphate dehydrogenase [NAD(+)] to synthesize sn-glycerol 3-phosphate. Second, the mitochondrial outer membrane enzyme glycerol-3-phosphate acyltransferase esterifies an acyl-group to the sn-1 position of sn-glycerol 3-phosphate to form 1-acyl-sn-glycerol 3-phosphate (lysophosphatidic acid or LPA). The next three steps are localized to the endoplasmic reticulum membrane. The enzyme 1-acyl-sn-glycerol-3-phosphate acyltransferase converts LPA into phosphatidic acid (1,2-diacyl-sn-glycerol 3-phosphate) by esterifying an acyl-group to the sn-2 position of the glycerol backbone. Next, magnesium-dependent phosphatidate phosphatase catalyzes the conversion of phosphatidic acid into diacylglycerol. Last, the enzyme diacylglycerol O-acyltransferase synthesizes triacylglycerol from diacylglycerol and a fatty acyl-CoA.

Pathway: De Novo Triacylglycerol Biosynthesis TG(22:1(13Z)/18:1(11Z)/18:3(6Z,9Z,12Z)) (PW138558)